A KEGG organism pathway
Organism: Salmonella enterica subsp. enterica serovar Gallinarum 287/91 (Prokaryotes > Bacteria > Enterobacteria > Salmonella) (part 1 of 2)
The steps and any description are KEGG's general ones. This genome's genes are matched to them by orthology.

## Reaction sequence 1
1. L-Glutamate => L-Glutamyl-tRNA(Glu). tRNA(Glu) + L-Glutamate + ATP <=> L-Glutamyl-tRNA(Glu) + Diphosphate + AMP (R05578, EC 6.1.1.17). Catalysed by glutamyl-tRNA synthetase: gltX (SG2450).
2. L-Glutamyl-tRNA(Glu) => (S)-4-Amino-5-oxopentanoate. L-Glutamyl-tRNA(Glu) + NADPH + H+ <=> (S)-4-Amino-5-oxopentanoate + tRNA(Glu) + NADP+ (R04109, EC 1.2.1.70). Catalysed by glutamyl-tRNA reductase: hemA (SG1340).
3. (S)-4-Amino-5-oxopentanoate => 5-Aminolevulinate. 5-Aminolevulinate <=> (S)-4-Amino-5-oxopentanoate (R02272, EC 5.4.3.8). Catalysed by glutamate-1-semialdehyde 2,1-aminomutase: hemL (SG0206).
4. 5-Aminolevulinate => Porphobilinogen. 2 5-Aminolevulinate <=> Porphobilinogen + 2 H2O (R00036, EC 4.2.1.24). Catalysed by porphobilinogen synthase: hemB (SG0384).
5. Porphobilinogen => Hydroxymethylbilane. 4 Porphobilinogen + H2O <=> Hydroxymethylbilane + 4 Ammonia (R00084, EC 2.5.1.61). Catalysed by hydroxymethylbilane synthase: hemC (SG3509).
6. Hydroxymethylbilane => Uroporphyrinogen III. Hydroxymethylbilane <=> Uroporphyrinogen III + H2O (R03165, EC 4.2.1.75). Catalysed by uroporphyrinogen-III synthase: hemD (SG3510).
7. Uroporphyrinogen III => Coproporphyrinogen III. Uroporphyrinogen III <=> Coproporphyrinogen III + 4 CO2 (R03197, EC 4.1.1.37). Catalysed by uroporphyrinogen decarboxylase: hemE (SG3439).
8. Coproporphyrinogen III => Protoporphyrinogen IX. Coproporphyrinogen III + Oxygen <=> Protoporphyrinogen IX + 2 CO2 + 2 H2O (R03220, EC 1.3.3.3). Catalysed by coproporphyrinogen III oxidase: hemF (SG2483). Alternatively: Coproporphyrinogen III + 2 S-Adenosyl-L-methionine <=> Protoporphyrinogen IX + 2 CO2 + 2 L-Methionine + 2 5'-Deoxyadenosine (R06895, EC 1.3.98.3). Catalysed by oxygen-independent coproporphyrinogen III oxidase: SG3413, hemN (SG3420).
9. Protoporphyrinogen IX => Protoporphyrin. Protoporphyrinogen IX + 3 Quinone <=> Protoporphyrin + 3 Hydroquinone (R09489, EC 1.3.5.3). Catalysed by menaquinone-dependent protoporphyrinogen oxidase: hemG (SG3465).
10. Protoporphyrin => Heme. Protoporphyrin + Fe2+ <=> Heme + 2 H+ (R00310, EC 4.98.1.1). Catalysed by protoporphyrin/coproporphyrin ferrochelatase: hemH (SG0500).

## Reaction sequence 2
1. Cob(II)yrinate a,c diamide => Adenosyl cobyrinate a,c diamide. 2 ATP + 2 Cob(II)yrinate a,c diamide + [Reduced NADPH---hemoprotein reductase] <=> 2 Triphosphate + 2 Adenosyl cobyrinate a,c diamide + [Oxidized NADPH---hemoprotein reductase] (R12184, EC 2.5.1.17). Catalysed by cob(I)alamin adenosyltransferase: btuR (SG1396).
2. Adenosyl cobyrinate a,c diamide => Adenosyl cobyrinate hexaamide. Adenosyl cobyrinate a,c diamide + 4 L-Glutamine + 4 ATP + 4 H2O <=> Adenosyl cobyrinate hexaamide + 4 L-Glutamate + 4 Orthophosphate + 4 ADP (R05225, EC 6.3.5.10). Catalysed by adenosylcobyric acid synthase: cbiP (SG2043).
3. Adenosyl cobyrinate hexaamide => Adenosyl cobinamide. ATP + Adenosyl cobyrinate hexaamide + (R)-1-Aminopropan-2-ol <=> ADP + Orthophosphate + Adenosyl cobinamide (R07302, EC 6.3.1.10). Catalysed by adenosylcobinamide-phosphate synthase: cibB (SG2060).
4. Adenosyl cobinamide => Adenosyl cobinamide phosphate. Adenosyl cobinamide + ATP <=> Adenosyl cobinamide phosphate + ADP (R05221, EC 2.7.1.156). Catalysed by adenosylcobinamide kinase / adenosylcobinamide-phosphate guanylyltransferase: cobU (SG2042). Alternatively: Adenosyl cobinamide + GTP <=> Adenosyl cobinamide phosphate + GDP (R06558, EC 2.7.1.156). Catalysed by adenosylcobinamide kinase / adenosylcobinamide-phosphate guanylyltransferase: cobU.
  Alternative to steps 3-4: Adenosyl cobyrinate hexaamide => Adenosyl cobinamide phosphate. Adenosyl cobyrinate hexaamide + D-1-Aminopropan-2-ol O-phosphate + ATP <=> Adenosyl cobinamide phosphate + ADP + Orthophosphate (R06529, EC 6.3.1.10). Catalysed by adenosylcobinamide-phosphate synthase: cibB.
5. Adenosyl cobinamide phosphate => Adenosine-GDP-cobinamide. Adenosyl cobinamide phosphate + GTP <=> Adenosine-GDP-cobinamide + Diphosphate (R05222, EC 2.7.7.62). Catalysed by adenosylcobinamide kinase / adenosylcobinamide-phosphate guanylyltransferase: cobU.
6. New starting compound: Dimethylbenzimidazole => N1-(5-Phospho-alpha-D-ribosyl)-5,6-dimethylbenzimidazole. Nicotinate D-ribonucleotide + Dimethylbenzimidazole <=> Nicotinate + N1-(5-Phospho-alpha-D-ribosyl)-5,6-dimethylbenzimidazole + H+ (R04148, EC 2.4.2.21). Catalysed by nicotinate-nucleotide--dimethylbenzimidazole phosphoribosyltransferase: cobT (SG2040).
7. N1-(5-Phospho-alpha-D-ribosyl)-5,6-dimethylbenzimidazole => alpha-Ribazole. N1-(5-Phospho-alpha-D-ribosyl)-5,6-dimethylbenzimidazole + H2O <=> alpha-Ribazole + Orthophosphate (R04594, EC 3.1.3.73). Catalysed by alpha-ribazole phosphatase: cobC (SG0647).
8. Adenosine-GDP-cobinamide + alpha-Ribazole => Cobamide coenzyme. Cobamide coenzyme + GMP <=> Adenosine-GDP-cobinamide + alpha-Ribazole (R05223, EC 2.7.8.26). Catalysed by adenosylcobinamide-GDP ribazoletransferase: cobS (SG2041).

## Reaction sequence 3
1. Malonyl-[acyl-carrier protein] => Malonyl-[acp] methyl ester. S-Adenosyl-L-methionine + Malonyl-[acyl-carrier protein] <=> S-Adenosyl-L-homocysteine + Malonyl-[acp] methyl ester (R09543, EC 2.1.1.197). Catalysed by malonyl-CoA O-methyltransferase: bioC (SG0774).
2. Malonyl-[acp] methyl ester => 3-Ketoglutaryl-[acp] methyl ester. Malonyl-[acp] methyl ester + Malonyl-[acyl-carrier protein] <=> 3-Ketoglutaryl-[acp] methyl ester + CO2 + Acyl-carrier protein (R10115, EC 2.3.1.179, 2.3.1.41). Catalysed by 3-oxoacyl-[acyl-carrier-protein] synthase I: fabB (SG2408); 3-oxoacyl-[acyl-carrier-protein] synthase II: fabF (SG1925).
3. 3-Ketoglutaryl-[acp] methyl ester => 3-Hydroxyglutaryl-[acp] methyl ester. 3-Ketoglutaryl-[acp] methyl ester + NADPH + H+ <=> 3-Hydroxyglutaryl-[acp] methyl ester + NADP+ (R10116, EC 1.1.1.100). Catalysed by 3-oxoacyl-[acyl-carrier protein] reductase: fabG (SG1927).
4. 3-Hydroxyglutaryl-[acp] methyl ester => Enoylglutaryl-[acp] methyl ester. 3-Hydroxyglutaryl-[acp] methyl ester <=> Enoylglutaryl-[acp] methyl ester + H2O (R10117, EC 4.2.1.59). Catalysed by 3-hydroxyacyl-[acyl-carrier-protein] dehydratase: fabZ (SG0231).
5. Enoylglutaryl-[acp] methyl ester => Glutaryl-[acp] methyl ester. Enoylglutaryl-[acp] methyl ester + NADPH + H+ <=> Glutaryl-[acp] methyl ester + NADP+ (R10118, EC 1.3.1.10). Catalysed by enoyl-[acyl-carrier protein] reductase I: fabI (SG1414).
6. Glutaryl-[acp] methyl ester => 3-Ketopimeloyl-[acp] methyl ester. Glutaryl-[acp] methyl ester + Malonyl-[acyl-carrier protein] <=> 3-Ketopimeloyl-[acp] methyl ester + CO2 + Acyl-carrier protein (R10119, EC 2.3.1.179, 2.3.1.41). Catalysed by 3-oxoacyl-[acyl-carrier-protein] synthase I: fabB; 3-oxoacyl-[acyl-carrier-protein] synthase II: fabF.
7. 3-Ketopimeloyl-[acp] methyl ester => 3-Hydroxypimeloyl-[acp] methyl ester. 3-Ketopimeloyl-[acp] methyl ester + NADPH + H+ <=> 3-Hydroxypimeloyl-[acp] methyl ester + NADP+ (R10120, EC 1.1.1.100). Catalysed by 3-oxoacyl-[acyl-carrier protein] reductase: fabG.
8. 3-Hydroxypimeloyl-[acp] methyl ester => Enoylpimeloyl-[acp] methyl ester. 3-Hydroxypimeloyl-[acp] methyl ester <=> Enoylpimeloyl-[acp] methyl ester + H2O (R10121, EC 4.2.1.59). Catalysed by 3-hydroxyacyl-[acyl-carrier-protein] dehydratase: fabZ.
9. Enoylpimeloyl-[acp] methyl ester => Pimeloyl-[acyl-carrier protein] methyl ester. Enoylpimeloyl-[acp] methyl ester + NADPH + H+ <=> Pimeloyl-[acyl-carrier protein] methyl ester + NADP+ (R10122, EC 1.3.1.10). Catalysed by enoyl-[acyl-carrier protein] reductase I: fabI.
10. Pimeloyl-[acyl-carrier protein] methyl ester => Pimeloyl-[acyl-carrier protein]. Pimeloyl-[acyl-carrier protein] methyl ester + H2O <=> Pimeloyl-[acyl-carrier protein] + Methanol (R09725, EC 3.1.1.85). Catalysed by pimeloyl-[acyl-carrier protein] methyl ester esterase: bioH (SG3929).

## Reaction sequence 4
1. GTP => 2,5-Diamino-6-(5-phospho-D-ribosylamino)pyrimidin-4(3H)-one. GTP + 4 H2O <=> Formate + 2,5-Diamino-6-(5-phospho-D-ribosylamino)pyrimidin-4(3H)-one + 2 Orthophosphate (R00425, EC 3.5.4.25). Catalysed by GTP cyclohydrolase II: ribA (SG1403).
2. 2,5-Diamino-6-(5-phospho-D-ribosylamino)pyrimidin-4(3H)-one => 5-Amino-6-(5'-phosphoribosylamino)uracil. 2,5-Diamino-6-(5-phospho-D-ribosylamino)pyrimidin-4(3H)-one + H2O <=> 5-Amino-6-(5'-phosphoribosylamino)uracil + Ammonia (R03459, EC 3.5.4.26). Catalysed by diaminohydroxyphosphoribosylaminopyrimidine deaminase / 5-amino-6-(5-phosphoribosylamino)uracil reductase: ribD (SG0427).
3. 5-Amino-6-(5'-phosphoribosylamino)uracil => 5-Amino-6-(5'-phospho-D-ribitylamino)uracil. 5-Amino-6-(5'-phospho-D-ribitylamino)uracil + NADP+ <=> 5-Amino-6-(5'-phosphoribosylamino)uracil + NADPH + H+ (R03458, EC 1.1.1.193). Catalysed by diaminohydroxyphosphoribosylaminopyrimidine deaminase / 5-amino-6-(5-phosphoribosylamino)uracil reductase: ribD.
4. 5-Amino-6-(5'-phospho-D-ribitylamino)uracil => 5-Amino-6-(1-D-ribitylamino)uracil. 5-Amino-6-(5'-phospho-D-ribitylamino)uracil + H2O <=> 5-Amino-6-(1-D-ribitylamino)uracil + Orthophosphate (R07280, EC 3.1.3.104). Catalysed by FMN hydrolase / 5-amino-6-(5-phospho-D-ribitylamino)uracil phosphatase: SG0848; FMN hydrolase / 5-amino-6-(5-phospho-D-ribitylamino)uracil phosphatase: yigB (SG3499).
5. New starting compound: D-Ribulose 5-phosphate => L-3,4-Dihydroxybutan-2-one 4-phosphate. D-Ribulose 5-phosphate <=> L-3,4-Dihydroxybutan-2-one 4-phosphate + Formate (R07281, EC 4.1.99.12). Catalysed by 3,4-dihydroxy 2-butanone 4-phosphate synthase: ribB (SG3091).
6. 5-Amino-6-(1-D-ribitylamino)uracil + L-3,4-Dihydroxybutan-2-one 4-phosphate => 6,7-Dimethyl-8-(D-ribityl)lumazine. 5-Amino-6-(1-D-ribitylamino)uracil + L-3,4-Dihydroxybutan-2-one 4-phosphate <=> 6,7-Dimethyl-8-(D-ribityl)lumazine + 2 H2O + Orthophosphate (R04457, EC 2.5.1.78). Catalysed by 6,7-dimethyl-8-ribityllumazine synthase: ribH (SG0428).
7. 6,7-Dimethyl-8-(D-ribityl)lumazine => Riboflavin. 2 6,7-Dimethyl-8-(D-ribityl)lumazine <=> Riboflavin + 5-Amino-6-(1-D-ribitylamino)uracil (R00066, EC 2.5.1.9). Catalysed by riboflavin synthase: ribE (SG1692).
8. Riboflavin => FMN. ATP + Riboflavin <=> ADP + FMN (R00549, EC 2.7.1.26). Catalysed by riboflavin kinase / FMN adenylyltransferase: ribF (SG0048).
9. FMN => FAD. ATP + FMN <=> Diphosphate + FAD (R00161, EC 2.7.7.2). Catalysed by riboflavin kinase / FMN adenylyltransferase: ribF.

## Reaction sequence 5
1. Chorismate <=> Isochorismate (R01717, EC 5.4.4.2). Catalysed by menaquinone-specific isochorismate synthase: menF (SG2339).
2. Isochorismate => 2-Succinyl-5-enolpyruvyl-6-hydroxy-3-cyclohexene-1-carboxylate. Isochorismate + 2-Oxoglutarate <=> 2-Succinyl-5-enolpyruvyl-6-hydroxy-3-cyclohexene-1-carboxylate + CO2 (R08165, EC 2.2.1.9). Catalysed by 2-succinyl-5-enolpyruvyl-6-hydroxy-3-cyclohexene-1-carboxylate synthase: menD (SG2338).
3. 2-Succinyl-5-enolpyruvyl-6-hydroxy-3-cyclohexene-1-carboxylate => (1R,6R)-6-Hydroxy-2-succinylcyclohexa-2,4-diene-1-carboxylate. 2-Succinyl-5-enolpyruvyl-6-hydroxy-3-cyclohexene-1-carboxylate <=> (1R,6R)-6-Hydroxy-2-succinylcyclohexa-2,4-diene-1-carboxylate + Pyruvate (R08166, EC 4.2.99.20). Catalysed by 2-succinyl-6-hydroxy-2,4-cyclohexadiene-1-carboxylate synthase: yfbB (SG2337).
4. (1R,6R)-6-Hydroxy-2-succinylcyclohexa-2,4-diene-1-carboxylate => 2-Succinylbenzoate. 2-Succinylbenzoate + H2O <=> (1R,6R)-6-Hydroxy-2-succinylcyclohexa-2,4-diene-1-carboxylate (R04031, EC 4.2.1.113). Catalysed by o-succinylbenzoate synthase: menC (SG2335).
5. 2-Succinylbenzoate => 2-Succinylbenzoyl-CoA. ATP + 2-Succinylbenzoate + CoA <=> AMP + Diphosphate + 2-Succinylbenzoyl-CoA (R04030, EC 6.2.1.26). Catalysed by o-succinylbenzoate---CoA ligase: menE (SG2334).
6. 2-Succinylbenzoyl-CoA => 1,4-Dihydroxy-2-naphthoyl-CoA. 2-Succinylbenzoyl-CoA <=> 1,4-Dihydroxy-2-naphthoyl-CoA + H2O (R07263, EC 4.1.3.36). Catalysed by naphthoate synthase: menB (SG2336).
7. 1,4-Dihydroxy-2-naphthoyl-CoA => 1,4-Dihydroxy-2-naphthoate. 1,4-Dihydroxy-2-naphthoyl-CoA + H2O <=> 1,4-Dihydroxy-2-naphthoate + CoA (R07262, EC 3.1.2.28). Catalysed by 1,4-dihydroxy-2-naphthoyl-CoA hydrolase: SG1751.
8. 1,4-Dihydroxy-2-naphthoate + all-trans-Polyprenyl diphosphate => Demethylmenaquinol. all-trans-Polyprenyl diphosphate + 1,4-Dihydroxy-2-naphthoate <=> Demethylmenaquinol + Diphosphate + CO2 (R10757, EC 2.5.1.74). Catalysed by 1,4-dihydroxy-2-naphthoate polyprenyltransferase: menA (SG3330).
9. Demethylmenaquinol => Menaquinol. Demethylmenaquinol + S-Adenosyl-L-methionine <=> Menaquinol + S-Adenosyl-L-homocysteine (R09736, EC 2.1.1.163). Catalysed by demethylmenaquinone methyltransferase / 2-methoxy-6-polyprenyl-1,4-benzoquinol methylase: ubiE (SG3481).

## Reaction sequence 6
1. Chorismate <=> 4-Hydroxybenzoate. 4-Hydroxybenzoate + Pyruvate <=> Chorismate (R01302, EC 4.1.3.40). Catalysed by chorismate lyase: ubiC (SG4076).
2. 4-Hydroxybenzoate + all-trans-Polyprenyl diphosphate => 4-Hydroxy-3-polyprenylbenzoate. all-trans-Polyprenyl diphosphate + 4-Hydroxybenzoate <=> 4-Hydroxy-3-polyprenylbenzoate + Diphosphate (R05000, EC 2.5.1.39). Catalysed by 4-hydroxybenzoate polyprenyltransferase: ubiA (SG4077).
3. 4-Hydroxy-3-polyprenylbenzoate => 2-Polyprenylphenol. 2-Polyprenylphenol + CO2 <=> 4-Hydroxy-3-polyprenylbenzoate (R04985, EC 4.1.1.98). Catalysed by 4-hydroxy-3-polyprenylbenzoate decarboxylase: yigC (SG3473); flavin prenyltransferase: ubiX (SG2385), SG2824.
4. 2-Polyprenylphenol => 2-Polyprenyl-6-hydroxyphenol. 2-Polyprenylphenol + NADPH + H+ + Oxygen <=> 2-Polyprenyl-6-hydroxyphenol + NADP+ + H2O (R08768, EC 1.14.13.240). Catalysed by 2-polyprenylphenol 6-hydroxylase: visC (SG2951).
5. 2-Polyprenyl-6-hydroxyphenol => 2-Polyprenyl-6-methoxyphenol. 2-Polyprenyl-6-hydroxyphenol + S-Adenosyl-L-methionine <=> 2-Polyprenyl-6-methoxyphenol + S-Adenosyl-L-homocysteine (R08769, EC 2.1.1.222). Catalysed by 2-polyprenyl-6-hydroxyphenyl methylase / 3-demethylubiquinone-9 3-methyltransferase: ubiG (SG2304).
6. 2-Polyprenyl-6-methoxyphenol => 2-Methoxy-6-all-trans-polyprenyl-1,4-benzoquinol. 2-Polyprenyl-6-methoxyphenol + Oxygen <=> 2-Methoxy-6-all-trans-polyprenyl-1,4-benzoquinol + H2O (R12658, EC 1.14.13.-). Catalysed by 2-octaprenyl-6-methoxyphenol hydroxylase: ubiH (SG2952).
7. 2-Methoxy-6-all-trans-polyprenyl-1,4-benzoquinol => 5-Methoxy-2-methyl-3-(all-trans-polyprenyl)benzene-1,4-diol. S-Adenosyl-L-methionine + 2-Methoxy-6-all-trans-polyprenyl-1,4-benzoquinol <=> S-Adenosyl-L-homocysteine + 5-Methoxy-2-methyl-3-(all-trans-polyprenyl)benzene-1,4-diol (R09737, EC 2.1.1.201). Catalysed by demethylmenaquinone methyltransferase / 2-methoxy-6-polyprenyl-1,4-benzoquinol methylase: ubiE.
8. 5-Methoxy-2-methyl-3-(all-trans-polyprenyl)benzene-1,4-diol => 3-Demethylubiquinol. 5-Methoxy-2-methyl-3-(all-trans-polyprenyl)benzene-1,4-diol + Reduced acceptor + Oxygen <=> 3-Demethylubiquinol + Acceptor + H2O (R12067, EC 1.14.99.60). Catalysed by 3-demethoxyubiquinol 3-hydroxylase: ubiF (SG0675).
9. 3-Demethylubiquinol => Ubiquinol. S-Adenosyl-L-methionine + 3-Demethylubiquinol <=> S-Adenosyl-L-homocysteine + Ubiquinol (R12657, EC 2.1.1.64). Catalysed by 2-polyprenyl-6-hydroxyphenyl methylase / 3-demethylubiquinone-9 3-methyltransferase: ubiG.

## Reaction sequence 7 (genes listed for only part of it)
1. Sulfur-carrier protein => Adenylyl-[sulfur-carrier protein]. Sulfur-carrier protein + ATP <=> Adenylyl-[sulfur-carrier protein] + Diphosphate (R07459, EC 2.7.7.73). Catalysed by sulfur carrier protein ThiS adenylyltransferase: thiF (SG3444).
2. Adenylyl-[sulfur-carrier protein] => Thiocarboxy-[sulfur-carrier protein]. [Enzyme]-S-sulfanylcysteine + Adenylyl-[sulfur-carrier protein] + Reduced acceptor <=> AMP + Thiocarboxy-[sulfur-carrier protein] + [Enzyme]-cysteine + Acceptor (R07461, EC 2.8.1.4). Catalysed by tRNA uracil 4-sulfurtransferase: thiI (SG0436).
3. New starting compound: L-Tyrosine => Iminoglycine. L-Tyrosine + S-Adenosyl-L-methionine + Reduced acceptor <=> Iminoglycine + 4-Cresol + 5'-Deoxyadenosine + L-Methionine + Acceptor (R10246, EC 4.1.99.19). Catalysed by 2-iminoacetate synthase: thiH (SG3447).
4. 1-Deoxy-D-xylulose 5-phosphate + Iminoglycine + Thiocarboxy-[sulfur-carrier protein] => 2-[(2R,5Z)-2-Carboxy-4-methylthiazol-5(2H)-ylidene]ethyl phosphate. 1-Deoxy-D-xylulose 5-phosphate + Iminoglycine + Thiocarboxy-[sulfur-carrier protein] <=> 2-[(2R,5Z)-2-Carboxy-4-methylthiazol-5(2H)-ylidene]ethyl phosphate + Sulfur-carrier protein + 2 H2O (R10247, EC 2.8.1.10). Catalysed by thiazole synthase: thiG (SG3446).
5. 2-[(2R,5Z)-2-Carboxy-4-methylthiazol-5(2H)-ylidene]ethyl phosphate => 2-(2-Carboxy-4-methylthiazol-5-yl)ethyl phosphate. Reaction R09977. No gene is listed for this step.
6. New starting compound: Aminoimidazole ribotide => 4-Amino-2-methyl-5-(phosphooxymethyl)pyrimidine. Aminoimidazole ribotide + S-Adenosyl-L-methionine <=> 4-Amino-2-methyl-5-(phosphooxymethyl)pyrimidine + 5'-Deoxyadenosine + L-Methionine + Formate + CO (R03472, EC 4.1.99.17). Catalysed by phosphomethylpyrimidine synthase: thiC (SG3442).
7. 4-Amino-2-methyl-5-(phosphooxymethyl)pyrimidine => 4-Amino-5-hydroxymethyl-2-methylpyrimidine diphosphate. ATP + 4-Amino-2-methyl-5-(phosphooxymethyl)pyrimidine <=> ADP + 4-Amino-5-hydroxymethyl-2-methylpyrimidine diphosphate (R04509, EC 2.7.4.7). Catalysed by hydroxymethylpyrimidine/phosphomethylpyrimidine kinase: thiD (SG2179).
8. 4-Amino-5-hydroxymethyl-2-methylpyrimidine diphosphate + 2-(2-Carboxy-4-methylthiazol-5-yl)ethyl phosphate => Thiamin monophosphate. 4-Amino-5-hydroxymethyl-2-methylpyrimidine diphosphate + 2-(2-Carboxy-4-methylthiazol-5-yl)ethyl phosphate <=> Thiamin monophosphate + Diphosphate + CO2 (R10712, EC 2.5.1.3). Catalysed by thiamine-phosphate pyrophosphorylase: thiE (SG3443).
9. Thiamin monophosphate => Thiamin diphosphate. ATP + Thiamin monophosphate <=> ADP + Thiamin diphosphate (R00617, EC 2.7.4.16). Catalysed by thiamine-monophosphate kinase: thiL (SG0430).

## Reaction sequence 8
1. L-Glutamyl-tRNA(Glu) => (S)-4-Amino-5-oxopentanoate. Reaction R04109 (hemA), as in step 2 of reaction sequence 1.
2. (S)-4-Amino-5-oxopentanoate => 5-Aminolevulinate. Reaction R02272 (hemL), as in step 3 of reaction sequence 1.
3. 5-Aminolevulinate => Porphobilinogen. Reaction R00036 (hemB), as in step 4 of reaction sequence 1.
4. Porphobilinogen => Hydroxymethylbilane. Reaction R00084 (hemC), as in step 5 of reaction sequence 1.
5. Hydroxymethylbilane => Uroporphyrinogen III. Reaction R03165 (hemD), as in step 6 of reaction sequence 1.
6. Uroporphyrinogen III => Precorrin 2. 2 S-Adenosyl-L-methionine + Uroporphyrinogen III <=> 2 S-Adenosyl-L-homocysteine + Precorrin 2 (R03194, EC 2.1.1.107). Catalysed by uroporphyrin-III C-methyltransferase / precorrin-2 dehydrogenase / sirohydrochlorin ferrochelatase: cysG (SG3962); uroporphyrin-III C-methyltransferase: hemX (SG3511).
7. Precorrin 2 => Sirohydrochlorin. Precorrin 2 + NAD+ <=> Sirohydrochlorin + NADH + H+ (R03947, EC 1.3.1.76). Catalysed by uroporphyrin-III C-methyltransferase / precorrin-2 dehydrogenase / sirohydrochlorin ferrochelatase: cysG.
8. Sirohydrochlorin => Siroheme. Siroheme + 2 H+ <=> Fe2+ + Sirohydrochlorin (R02864, EC 4.99.1.4). Catalysed by uroporphyrin-III C-methyltransferase / precorrin-2 dehydrogenase / sirohydrochlorin ferrochelatase: cysG.

## Reaction sequence 9
1. Chorismate <=> 4-Hydroxybenzoate. Reaction R01302 (ubiC), as in step 1 of reaction sequence 6.
2. 4-Hydroxybenzoate + all-trans-Polyprenyl diphosphate => 4-Hydroxy-3-polyprenylbenzoate. Reaction R05000 (ubiA), as in step 2 of reaction sequence 6.
3. 4-Hydroxy-3-polyprenylbenzoate => 2-Polyprenylphenol. Reaction R04985 (yigC, ubiX, SG2824), as in step 3 of reaction sequence 6.
4. 2-Polyprenylphenol => 2-Polyprenyl-6-hydroxyphenol. 2-Polyprenylphenol + Prephenate + Acceptor <=> 2-Polyprenyl-6-hydroxyphenol + Phenylpyruvate + CO2 + Reduced acceptor (R13439, EC 1.97.1.15). Catalysed by 2-(all-trans-polyprenyl)phenol 6-hydroxylase (prephenate) UbiU: yhbU (SG3165); 2-(all-trans-polyprenyl)phenol 6-hydroxylase (prephenate) UbiV: yhbV (SG3166).
5. 2-Polyprenyl-6-hydroxyphenol => 2-Polyprenyl-6-methoxyphenol. Reaction R08769 (ubiG), as in step 5 of reaction sequence 6.
6. 2-Polyprenyl-6-methoxyphenol => 2-Methoxy-6-all-trans-polyprenyl-1,4-benzoquinol. 2-Polyprenyl-6-methoxyphenol + Prephenate + Acceptor <=> 2-Methoxy-6-all-trans-polyprenyl-1,4-benzoquinol + Phenylpyruvate + CO2 + Reduced acceptor (R13440, EC 1.97.1.15). Catalysed by 2-(all-trans-polyprenyl)phenol 6-hydroxylase (prephenate) UbiU: yhbU; 2-(all-trans-polyprenyl)phenol 6-hydroxylase (prephenate) UbiV: yhbV.
7. 2-Methoxy-6-all-trans-polyprenyl-1,4-benzoquinol => 5-Methoxy-2-methyl-3-(all-trans-polyprenyl)benzene-1,4-diol. Reaction R09737 (ubiE), as in step 7 of reaction sequence 6.
8. 5-Methoxy-2-methyl-3-(all-trans-polyprenyl)benzene-1,4-diol => 3-Demethylubiquinol. 5-Methoxy-2-methyl-3-(all-trans-polyprenyl)benzene-1,4-diol + Prephenate + Acceptor <=> 3-Demethylubiquinol + Phenylpyruvate + CO2 + Reduced acceptor (R13441, EC 1.97.1.15). Catalysed by 2-(all-trans-polyprenyl)phenol 6-hydroxylase (prephenate) UbiU: yhbU; 2-(all-trans-polyprenyl)phenol 6-hydroxylase (prephenate) UbiV: yhbV.
9. 3-Demethylubiquinol => Ubiquinol. Reaction R12657 (ubiG), as in step 9 of reaction sequence 6.

## Reaction sequence 10 (genes listed for only part of it)
1. GTP => Formamidopyrimidine nucleoside triphosphate. GTP + H2O <=> Formamidopyrimidine nucleoside triphosphate (R00428, EC 3.5.4.16). Catalysed by GTP cyclohydrolase IA: folE (SG2230).
2. Formamidopyrimidine nucleoside triphosphate => 2,5-Diaminopyrimidine nucleoside triphosphate. Formamidopyrimidine nucleoside triphosphate + H2O <=> 2,5-Diaminopyrimidine nucleoside triphosphate + Formate (R05046, EC 3.5.4.16). Catalysed by GTP cyclohydrolase IA: folE.
3. 2,5-Diaminopyrimidine nucleoside triphosphate <=> 2,5-Diamino-6-(5'-triphosphoryl-3',4'-trihydroxy-2'-oxopentyl)-amino-4-oxopyrimidine (R05048, EC 3.5.4.16). Catalysed by GTP cyclohydrolase IA: folE.
4. 2,5-Diamino-6-(5'-triphosphoryl-3',4'-trihydroxy-2'-oxopentyl)-amino-4-oxopyrimidine => 7,8-Dihydroneopterin 3'-triphosphate. 7,8-Dihydroneopterin 3'-triphosphate + H2O <=> 2,5-Diamino-6-(5'-triphosphoryl-3',4'-trihydroxy-2'-oxopentyl)-amino-4-oxopyrimidine (R04639, EC 3.5.4.16). Catalysed by GTP cyclohydrolase IA: folE.
5. 7,8-Dihydroneopterin 3'-triphosphate => Dihydroneopterin phosphate. 7,8-Dihydroneopterin 3'-triphosphate + H2O <=> Dihydroneopterin phosphate + Diphosphate (R04638, EC 3.6.1.67). Catalysed by dihydroneopterin triphosphate diphosphatase: ntpA (SG1152).
6. Dihydroneopterin phosphate => 7,8-Dihydroneopterin. Reaction R04621. No gene is listed for this step.
7. 7,8-Dihydroneopterin => 6-(Hydroxymethyl)-7,8-dihydropterin. 7,8-Dihydroneopterin <=> Glycolaldehyde + 6-(Hydroxymethyl)-7,8-dihydropterin (R03504, EC 4.1.2.25). Catalysed by 7,8-dihydroneopterin aldolase/epimerase/oxygenase: folB (SG3102).
8. 6-(Hydroxymethyl)-7,8-dihydropterin => 6-Hydroxymethyl-7,8-dihydropterin diphosphate. ATP + 6-(Hydroxymethyl)-7,8-dihydropterin <=> AMP + 6-Hydroxymethyl-7,8-dihydropterin diphosphate (R03503, EC 2.7.6.3). Catalysed by 2-amino-4-hydroxy-6-hydroxymethyldihydropteridine diphosphokinase: folK (SG0187).
9. From the product of step 7: 6-(Hydroxymethyl)-7,8-dihydropterin => Dihydropteroate. 6-(Hydroxymethyl)-7,8-dihydropterin + 4-Aminobenzoate <=> Dihydropteroate + H2O (R03066, EC 2.5.1.15). Catalysed by dihydropteroate synthase: folP (SG3185).
10. From the product of step 8: 6-Hydroxymethyl-7,8-dihydropterin diphosphate => Dihydropteroate. 6-Hydroxymethyl-7,8-dihydropterin diphosphate + 4-Aminobenzoate <=> Diphosphate + Dihydropteroate (R03067, EC 2.5.1.15). Catalysed by dihydropteroate synthase: folP.
11. Dihydropteroate => Dihydrofolate. ATP + Dihydropteroate + L-Glutamate <=> ADP + Orthophosphate + Dihydrofolate (R02237, EC 6.3.2.12, 6.3.2.17). Catalysed by dihydrofolate synthase / folylpolyglutamate synthase: folC (SG2395).
12. Dihydrofolate <=> Tetrahydrofolate. Tetrahydrofolate + NAD+ <=> Dihydrofolate + NADH + H+ (R00936, EC 1.5.1.3). Catalysed by dihydrofolate reductase: folA (SG0089). Alternatively: Tetrahydrofolate + NADP+ <=> Dihydrofolate + NADPH + H+ (R00939, EC 1.5.1.3). Catalysed by dihydrofolate reductase: folA.

The pathway described above: Biosynthesis of cofactors - Salmonella enterica subsp. enterica serovar Gallinarum 287/91
KEGG pathway seg01240
Class: Pathway map
